Transport, nucleus in an organism or community that the file does not name
Subsystem of iNS937 (AdrianoSilva19/Lipid_GEM), a genome-scale metabolic model of an organism or community that the file does not name. It holds 14 reactions and 1 gene.

- 2-Dehydropantoate [cytoplasm] <-> 2-Dehydropantoate [nucleus]. 2-Dehydropantoate transport, nucleus, no gene assigned.
- S-Adenosyl-L-homocysteine [cytoplasm] <-> S-Adenosyl-L-homocysteine [nucleus]. S-Adenosylhomocysteine transport, nucleus, no gene assigned.
- S-Adenosyl-L-methionine [cytoplasm] <-> S-Adenosyl-L-methionine [nucleus]. S-Adenosyl-L-methionine transport, nucleus, no gene assigned.
- AMP [cytoplasm] <-> AMP [nucleus]. AMP transport, nucleus, no gene assigned.
- Adenosine 5'-phosphosulfate [cytoplasm] <-> Adenosine 5'-phosphosulfate [nucleus]. adenosine 5'-phosphosulfate transport, nucleus, no gene assigned.
- GMP [cytoplasm] <-> GMP [nucleus] + H+ [nucleus]. GMP transport, nucleus, no gene assigned.
- Hydrogen peroxide [cytoplasm] <-> Hydrogen peroxide [nucleus]. hydrogen peroxide transport via diffusion, nucleus, no gene assigned.
- H2O [cytoplasm] <-> H2O [nucleus]. water transport via diffusion, nucleus, no gene assigned.
- NAD+ [nucleus] -> NAD+ [cytoplasm]. NAD transport, nucleus, no gene assigned.
- Ammonium [cytoplasm] <-> Ammonium [nucleus]. Ammonium transporter, nucleus, no gene assigned.
- O2 [cytoplasm] <-> O2 [nucleus]. O2 transport (diffusion), nucleus, no gene assigned.
- Phosphate [cytoplasm] <-> Phosphate [nucleus]. phosphate transport, nuclear, encoded by evm.model.NODE_9973_length_179428_cov_24.782236.35.
- Sulfate [cytoplasm] <-> Sulfate [nucleus]. sulfate transport, nucleus, no gene assigned.
- UDP [cytoplasm] <-> UDP [nucleus]. udp intracellular transport, nucleus, no gene assigned.